A KEGG organism pathway
Organism: Pantoea ananatis LMG 20103 (Prokaryotes > Bacteria > Enterobacteria > Pantoea)
The steps and any description are KEGG's general ones. This genome's genes are matched to them by orthology.

[Reaction sequence 1]
1) D-Erythrose 4-phosphate <=> 4-Phospho-D-erythronate. D-Erythrose 4-phosphate + NAD+ + H2O <=> 4-Phospho-D-erythronate + NADH + H+ (R01825, EC 1.2.1.72). Catalysed by D-erythrose 4-phosphate dehydrogenase: epd (PANA_3205).
2) 4-Phospho-D-erythronate <=> 2-Oxo-3-hydroxy-4-phosphobutanoate. 4-Phospho-D-erythronate + NAD+ <=> 2-Oxo-3-hydroxy-4-phosphobutanoate + NADH + H+ (R04210, EC 1.1.1.290). Catalysed by erythronate-4-phosphate dehydrogenase: pdxB (PANA_2672).
3) 2-Oxo-3-hydroxy-4-phosphobutanoate <=> O-Phospho-4-hydroxy-L-threonine. O-Phospho-4-hydroxy-L-threonine + 2-Oxoglutarate <=> 2-Oxo-3-hydroxy-4-phosphobutanoate + L-Glutamate (R05085, EC 2.6.1.52). Catalysed by phosphoserine aminotransferase: serC (PANA_1350).
4) O-Phospho-4-hydroxy-L-threonine => 2-Amino-3-oxo-4-phosphonooxybutyrate. O-Phospho-4-hydroxy-L-threonine + NAD+ <=> 2-Amino-3-oxo-4-phosphonooxybutyrate + NADH + H+ (R05681, EC 1.1.1.262). Catalysed by 4-hydroxythreonine-4-phosphate dehydrogenase: pdxA (PANA_0684).
5) 2-Amino-3-oxo-4-phosphonooxybutyrate => 3-Amino-2-oxopropyl phosphate. 2-Amino-3-oxo-4-phosphonooxybutyrate <=> 3-Amino-2-oxopropyl phosphate + CO2 (R07406, EC 1.1.1.262). Catalysed by 4-hydroxythreonine-4-phosphate dehydrogenase: pdxA.
6) 3-Amino-2-oxopropyl phosphate => Pyridoxine phosphate. 3-Amino-2-oxopropyl phosphate + 1-Deoxy-D-xylulose 5-phosphate <=> Pyridoxine phosphate + Orthophosphate + 2 H2O (R05838, EC 2.6.99.2). Catalysed by pyridoxine 5-phosphate synthase: pdxJ (PANA_2890).
7) Pyridoxine phosphate => Pyridoxal phosphate. Pyridoxine phosphate + Oxygen <=> Hydrogen peroxide + Pyridoxal phosphate (R00278, EC 1.4.3.5). Catalysed by pyridoxamine 5'-phosphate oxidase: pdxH (PANA_1774).

[Further reactions]
* O-Phospho-4-hydroxy-L-threonine => 4-Hydroxy-L-threonine. O-Phospho-4-hydroxy-L-threonine + H2O <=> 4-Hydroxy-L-threonine + Orthophosphate (R05086, EC 4.2.3.1). Catalysed by threonine synthase: thrC (PANA_0657).
* Pyridoxal => Pyridoxal phosphate. ATP + Pyridoxal <=> ADP + Pyridoxal phosphate (R00174, EC 2.7.1.35). Catalysed by pyridoxine kinase: pdxY (PANA_1776).
* Pyridoxine <=> Pyridoxal. Pyridoxine + Oxygen <=> Pyridoxal + Hydrogen peroxide (R01711, EC 1.4.3.5). Catalysed by pyridoxamine 5'-phosphate oxidase: pdxH.
* Pyridoxine => Pyridoxine phosphate. ATP + Pyridoxine <=> ADP + Pyridoxine phosphate (R01909, EC 2.7.1.35). Catalysed by pyridoxine kinase: pdxY.
* Pyridoxamine phosphate => Pyridoxal phosphate. Pyridoxamine phosphate + H2O + Oxygen <=> Pyridoxal phosphate + Ammonia + Hydrogen peroxide (R00277, EC 1.4.3.5). Catalysed by pyridoxamine 5'-phosphate oxidase: pdxH.
* Pyridoxamine <=> Pyridoxal. Pyridoxamine + H2O + Oxygen <=> Pyridoxal + Ammonia + Hydrogen peroxide (R01710, EC 1.4.3.5). Catalysed by pyridoxamine 5'-phosphate oxidase: pdxH.
* Pyridoxamine => Pyridoxamine phosphate. ATP + Pyridoxamine <=> ADP + Pyridoxamine phosphate (R02493, EC 2.7.1.35). Catalysed by pyridoxine kinase: pdxY.

This pathway is Vitamin B6 metabolism - Pantoea ananatis LMG 20103.
KEGG pathway pam00750
Class: Metabolism > Metabolism of cofactors and vitamins

[Modules complete in this genome]
* Pyridoxal phosphate biosynthesis, erythrose-4P => pyridoxal-P (M00124)
